L-threonine degradation IV in Faecalibacterium taiwanense
Subsystem of faecalibacterium_taiwanense (brovolia/bacmodel), a genome-scale metabolic model of Faecalibacterium taiwanense. It holds 4 reactions and 1 gene.

1. L-threonine acetaldehyde-lyase (glycine-forming) (rxn00541_c0), EC 4.1.2.48, 4.1.2.5
   L-Threonine -> Acetaldehyde + Glycine  (cytosol)

2. L-Allothreonine acetaldehyde-lyase (rxn04142_c0), EC 4.1.2.48, 4.1.2.5
   L-Allothreonine <-> Acetaldehyde + Glycine  (cytosol)

3. acetaldehyde:NAD+ oxidoreductase (CoA-acetylating) (rxn00171_c0), EC 1.2.1.10
   NAD + CoA + Acetaldehyde <-> H+ + NADH + Acetyl-CoA  (cytosol)
   Genes: scaffold4_size319973_190

4. butanal:NAD+ oxidoreductase (CoA-acylating) (rxn00869_c0), EC 1.2.1.10
   NAD + CoA + Butanal <-> H+ + NADH + Butyryl-CoA  (cytosol)
   Genes: scaffold4_size319973_190